Phenylalanine, tyrosine and tryptophan biosynthesis in an organism or community that the file does not name
Subsystem of SRR9206339.asm1 (Gibbons-Lab/2021_microbiome_course_data), a genome-scale metabolic model of an organism or community that the file does not name. It holds 3 reactions and 2 genes.
The model file names no subsystems; reactions are grouped by the subsystem or pathway that their identifiers have in BiGG, VMH, KEGG or MetaCyc, so a group may be only a fragment of its pathway.

1. ARNO
   L-Arogenate + NAD+ -> CO2 + H+ + NADH + L-Tyrosine  (cytosol)
   Genes: k141_24_11

2. Quinate dehydrogenase  NADP
   NADP+ + Quinate <-> 3-Dehydroquinate + H+ + NADPH  (cytosol)
   Genes: k141_57_213

3. Anthranilate synthase 2, EC 4.1.3.27
   Chorismate + Ammonium -> Anthranilate + H2O + H+ + Pyruvate  (cytosol)
   KEGG R00985; MetaNetX MNXR95844